Glyoxylate and dicarboxylate metabolism in Staphylococcus aureus subsp aureus WBG10049
Subsystem of AGORA2 Staphylococcus aureus subsp aureus WBG10049, a genome-scale metabolic model of Staphylococcus aureus subsp aureus WBG10049, version 2.01. It holds 7 reactions and 10 genes.

1. Formate Dehydrogenase, EC 1.2.1.2
   Formate + NAD+ → CO2 + NADH  (cytosol)
   Genes: SAXG_RS15230 or SAXG_RS17890 or SAXG_RS15085

2. Glycoaldehyde:CO2 ligase, EC 4.1.1.40
   CO2 + glycolaldehyde → H+ + 3-hydroxypyruvate  (cytosol)

3. glu-L[c]:ferredoxin oxidoreductase (transaminating), EC 1.4.7.1
   Oxidized ferredoxin + 2 L-glutamate ⇌ 2-Oxoglutarate + Reduced ferredoxin + L-glutamine  (cytosol)
   Genes: SAXG_RS15990

4. Glyoxylate Oxidase
   glyoxylate + H2O + NAD+ → 2 H+ + NADH + oxalate(2-)  (cytosol)
   Genes: SAXG_RS13660 or SAXG_RS14335

5. Glycolate dehydrogenase (NAD), EC 1.1.1.26
   glyoxylate + H+ + NADH → glycolate + NAD+  (cytosol)
   Genes: (SAXG_RS15205 or SAXG_RS08415) and (SAXG_RS08415 or SAXG_RS15205)

6. Glycolate Dehydrogenase (NADP), EC 1.1.1.79
   glyoxylate + H+ + NADPH → glycolate + NADP+  (cytosol)
   Genes: (SAXG_RS15205 or SAXG_RS08415) and (SAXG_RS15205 or SAXG_RS08415)

7. Phosphoglycolate Phosphatase, EC 3.1.3.18
   2-phosphonatoglycolate(3-) + H2O → glycolate + phosphate  (cytosol)
   Genes: SAXG_RS07270 or SAXG_RS15285

Genes: SAXG_RS15230, SAXG_RS17890, SAXG_RS15085, SAXG_RS15990, SAXG_RS13660, SAXG_RS14335, SAXG_RS15205, SAXG_RS08415, SAXG_RS07270, SAXG_RS15285